Degradation of aromatic compounds - Gadus morhua (Atlantic cod)
KEGG pathway gmh01220
Organism: Gadus morhua (Atlantic cod) (Eukaryotes > Animals > Fishes > other Teleostei)
The steps and any description are KEGG's general ones. This genome's genes are matched to them by orthology.
Class: Pathway map

Microorganisms are known to be capable of degrading diverse chemical substances including man-made chemicals in the environment that are mostly aromatic compounds. This diagram illustrates combination patterns of reaction modules for biodegradation of aromatic compounds, consisting of three main types of ring dihydroxylation modules, followed by meta- or ortho-cleavage modules, together with an optional preprocessing module for converting methyl group to carboxyl group on the aromatic ring.

Reactions
  6-Hydroxyhexanoic acid => Adipate semialdehyde. 6-Hydroxyhexanoic acid + NADP+ <=> Adipate semialdehyde + NADPH + H+ (R05231, EC 1.1.1.2). Catalysed by alcohol dehydrogenase (NADP+): 115554169.
  1-Hydroxymethylnaphthalene => 1-Naphthaldehyde. 1-Hydroxymethylnaphthalene + NAD+ <=> 1-Naphthaldehyde + NADH + H+ (R06917, EC 1.1.1.1). Catalysed by S-(hydroxymethyl)glutathione dehydrogenase / alcohol dehydrogenase: 115543781.
  (2-Naphthyl)methanol => 2-Naphthaldehyde. (2-Naphthyl)methanol + NAD+ <=> 2-Naphthaldehyde + NADH + H+ (R06927, EC 1.1.1.1). Catalysed by S-(hydroxymethyl)glutathione dehydrogenase / alcohol dehydrogenase: 115543781.
